AGORA2 Escherichia coli KTE196: NAD metabolism
Organism: Escherichia coli KTE196
19 reactions and 26 genes.

- L-aspartate + H2O + O2 => Hydrogen peroxide + Ammonium + Oxaloacetate in the cytosol. L-aspartate oxidase (EC 1.4.3.16), encoded by WP_001613619.1 or A153_RS05900.
- L-aspartate + Fumarate => H+ + Iminoaspartate + Succinate in the cytosol. L-aspartate oxidase (EC 1.4.3.16), no gene assigned.
- Dihydroxyacetone phosphate + Iminoaspartate => 2 H2O + phosphate + quinolinate(2-) in the cytosol. quinolinate synthase (EC 4.1.99.-), encoded by 1181742.3.1459.peg.
- 2 H+ + 5-Phospho-alpha-D-ribose 1-diphosphate + quinolinate(2-) => CO2 + Nicotinate D-ribonucleotide + Diphosphate in the cytosol. Nicotinate-Nucleotide Diphosphorylase (Carboxylating) (EC 2.4.2.19), encoded by 1181742.3.834.peg.
- ATP + H+ + Nicotinate D-ribonucleotide => Deamino-NAD+ + Diphosphate in the cytosol. Nicotinate-Nucleotide Adenylyltransferase (EC 2.7.7.1, 2.7.7.18), encoded by 1181742.3.1355_4.peg.
- ATP + Deamino-NAD+ + Ammonium => AMP + H+ + NAD+ + Diphosphate in the cytosol. NAD synthase (nh3) (EC 6.3.1.5, 6.3.5.1), encoded by 1181742.3.2588.peg.
- ATP + Deamino-NAD+ + L-glutamine + H2O => AMP + L-glutamate + H+ + NAD+ + Diphosphate in the cytosol. NAD Synthase (Glutamine-Hydrolysing) (EC 6.3.5.1), encoded by WP_001613610.1.
- 5,6-Dimethylbenzimidazole + Nicotinate D-ribonucleotide => N1-(5-Phospho-alpha-D-ribosyl)-5,6-dimethylbenzimidazole + H+ + Nicotinate in the cytosol. Nicotinate-nucleotide dimethylbenzimidazole phosphoribosyltransferase (EC 2.4.2.21), encoded by A153_RS08565 or WP_001613335.1.
- H+ + Nicotinate + 5-Phospho-alpha-D-ribose 1-diphosphate => Nicotinate D-ribonucleotide + Diphosphate in the cytosol. NAPRTase (EC 2.4.2.11), encoded by A153_RS14365 or WP_001612745.1.
- H2O + Nicotinate D-ribonucleotide => Nicotinate D-ribonucleoside + phosphate in the cytosol. Nicotinate D-Ribonucleotide Phosphohydrolase (EC 3.1.3.-, 3.1.3.5), encoded by A153_RS16490.
- H+ + Nicotinate + alpha-D-Ribose 1-phosphate <=> Nicotinate D-ribonucleoside + phosphate in the cytosol. nucleotide phosphatase (EC 2.4.2.1), encoded by A153_RS18865 or (WP_001613559.1 or WP_000224879.1).
- L-aspartate + O2 => Hydrogen peroxide + H+ + Iminoaspartate in the cytosol. L-aspartate oxidase (EC 1.4.3.16), encoded by 1181742.3.3431.peg.
- ATP + NAD+ => ADP + H+ + NADP+ in the cytosol. NAD Kinase (EC 2.7.1.23), encoded by A153_RS05715.
- dTTP + NAD+ => dTDP + H+ + NADP+ in the cytosol. NAD kinase (dTTP) (EC 2.7.1.23), encoded by A153_RS05715.
- ATP + H+ + NMN => NAD+ + Diphosphate in the cytosol. nicotinamide-nucleotide adenylyltransferase (EC 2.7.7.1, 2.7.7.18), encoded by A153_RS18835 or A153_RS15785.
- ADP + H+ + NMN => ATP + N-Ribosylnicotinamide in the cytosol. NMN phosphatase (EC 3.1.3.2), encoded by A153_RS18835 or A153_RS18660.
- phosphate + N-Ribosylnicotinamide <=> H+ + Nicotinamide + alpha-D-Ribose 1-phosphate in the cytosol. Purine-Nucleoside Phosphorylase (EC 2.4.2.-, 2.4.2.1), encoded by A153_RS18865 or (WP_001613559.1 or WP_000224879.1).
- H2O + Nicotinamide => Nicotinate + Ammonium in the cytosol. nicotinamidase (EC 3.5.1.19), encoded by A153_RS09815.
- NAD+ + NADPH <=> NADH + NADP+ in the cytosol. NAD(P) transhydrogenase (B-specific) (EC 1.6.1.1), encoded by (A153_RS21165 or WP_001120810.1) or A153_RS10650 or (A153_RS10655 or WP_000014036.1).

Genes: WP_001613619.1, A153_RS05900, 1181742.3.3431.peg, A153_RS05715, 1181742.3.2588.peg, WP_001613610.1, A153_RS14365, WP_001612745.1, A153_RS18835, A153_RS15785, A153_RS18660, A153_RS09815, 1181742.3.1355_4.peg, A153_RS08565, WP_001613335.1, 1181742.3.834.peg, A153_RS18865, WP_001613559.1, WP_000224879.1, A153_RS16490, 1181742.3.1459.peg, A153_RS21165, WP_001120810.1, A153_RS10650, A153_RS10655, WP_000014036.1